A KEGG organism pathway
Organism: Yarrowia lipolytica (Eukaryotes > Fungi > Ascomycetes > Dipodascomycetes) (part 1 of 10)
Projected from a reference pathway through KEGG orthologs, so not all of it need apply to this organism.

[Reaction sequence 1]
1) Acetyl-[acyl-carrier protein] + Malonyl-[acyl-carrier protein] <=> Acetoacetyl-[acp]. Acetyl-[acyl-carrier protein] + Malonyl-[acyl-carrier protein] <=> Acetoacetyl-[acp] + CO2 + Acyl-carrier protein (R04355, EC 2.3.1.179, 2.3.1.86). Catalysed by fatty acid synthase subunit alpha, fungi type: YALI2_C00525g (2907422), YALI0B19382g; 3-oxoacyl-[acyl-carrier-protein] synthase II: YALI2_E00840g (2907920), YALI0F30679g.
2) Acetoacetyl-[acp] <=> (3R)-3-Hydroxybutanoyl-[acyl-carrier protein]. (3R)-3-Hydroxybutanoyl-[acyl-carrier protein] + NADP+ <=> Acetoacetyl-[acp] + NADPH + H+ (R04533, EC 1.1.1.100, 2.3.1.86). Catalysed by 3-oxoacyl-[acyl-carrier protein] reductase: YALI2_B00241g (2909892), YALI0C19965g; fatty acid synthase subunit alpha, fungi type: YALI2_C00525g, YALI0B19382g.
3) (3R)-3-Hydroxybutanoyl-[acyl-carrier protein] <=> But-2-enoyl-[acyl-carrier protein]. (3R)-3-Hydroxybutanoyl-[acyl-carrier protein] <=> But-2-enoyl-[acyl-carrier protein] + H2O (R04428, EC 2.3.1.86). Catalysed by fatty acid synthase subunit beta, fungi type: YALI2_C00780g (2907339), YALI0B15059g.
4) But-2-enoyl-[acyl-carrier protein] <=> Butyryl-[acp]. Butyryl-[acp] + NADP+ <=> But-2-enoyl-[acyl-carrier protein] + NADPH + H+ (R04430, EC 2.3.1.86, 1.3.1.-). Catalysed by fatty acid synthase subunit beta, fungi type: YALI2_C00780g, YALI0B15059g; mitochondrial enoyl-[acyl-carrier protein] reductase / trans-2-enoyl-CoA reductase: YALI2_B00429g (2909944), YALI0C19624g.
5) Butyryl-[acp] + Malonyl-[acyl-carrier protein] <=> 3-Oxohexanoyl-[acp]. Butyryl-[acp] + Malonyl-[acyl-carrier protein] <=> 3-Oxohexanoyl-[acp] + CO2 + Acyl-carrier protein (R04952, EC 2.3.1.179, 2.3.1.86). Catalysed by fatty acid synthase subunit alpha, fungi type: YALI2_C00525g, YALI0B19382g; 3-oxoacyl-[acyl-carrier-protein] synthase II: YALI2_E00840g, YALI0F30679g.
6) 3-Oxohexanoyl-[acp] <=> (3R)-3-Hydroxyhexanoyl-[acyl-carrier protein]. (3R)-3-Hydroxyhexanoyl-[acyl-carrier protein] + NADP+ <=> 3-Oxohexanoyl-[acp] + NADPH + H+ (R04953, EC 1.1.1.100, 2.3.1.86). Catalysed by 3-oxoacyl-[acyl-carrier protein] reductase: YALI2_B00241g, YALI0C19965g; fatty acid synthase subunit alpha, fungi type: YALI2_C00525g, YALI0B19382g.
7) (3R)-3-Hydroxyhexanoyl-[acyl-carrier protein] <=> trans-Hex-2-enoyl-[acp]. (3R)-3-Hydroxyhexanoyl-[acyl-carrier protein] <=> trans-Hex-2-enoyl-[acp] + H2O (R04954, EC 2.3.1.86). Catalysed by fatty acid synthase subunit beta, fungi type: YALI2_C00780g, YALI0B15059g.
8) trans-Hex-2-enoyl-[acp] <=> Hexanoyl-[acp]. Hexanoyl-[acp] + NADP+ <=> trans-Hex-2-enoyl-[acp] + NADPH + H+ (R04956, EC 2.3.1.86, 1.3.1.-). Catalysed by fatty acid synthase subunit beta, fungi type: YALI2_C00780g, YALI0B15059g; mitochondrial enoyl-[acyl-carrier protein] reductase / trans-2-enoyl-CoA reductase: YALI2_B00429g, YALI0C19624g.
9) Hexanoyl-[acp] + Malonyl-[acyl-carrier protein] <=> 3-Oxooctanoyl-[acp]. Hexanoyl-[acp] + Malonyl-[acyl-carrier protein] <=> 3-Oxooctanoyl-[acp] + CO2 + Acyl-carrier protein (R04957, EC 2.3.1.179, 2.3.1.86). Catalysed by fatty acid synthase subunit alpha, fungi type: YALI2_C00525g, YALI0B19382g; 3-oxoacyl-[acyl-carrier-protein] synthase II: YALI2_E00840g, YALI0F30679g.
10) 3-Oxooctanoyl-[acp] <=> (3R)-3-Hydroxyoctanoyl-[acyl-carrier protein]. (3R)-3-Hydroxyoctanoyl-[acyl-carrier protein] + NADP+ <=> 3-Oxooctanoyl-[acp] + NADPH + H+ (R04536, EC 1.1.1.100, 2.3.1.86). Catalysed by 3-oxoacyl-[acyl-carrier protein] reductase: YALI2_B00241g, YALI0C19965g; fatty acid synthase subunit alpha, fungi type: YALI2_C00525g, YALI0B19382g.
11) (3R)-3-Hydroxyoctanoyl-[acyl-carrier protein] <=> trans-Oct-2-enoyl-[acp]. (3R)-3-Hydroxyoctanoyl-[acyl-carrier protein] <=> trans-Oct-2-enoyl-[acp] + H2O (R04537, EC 2.3.1.86). Catalysed by fatty acid synthase subunit beta, fungi type: YALI2_C00780g, YALI0B15059g.
12) trans-Oct-2-enoyl-[acp] <=> Octanoyl-[acp]. Octanoyl-[acp] + NADP+ <=> trans-Oct-2-enoyl-[acp] + NADPH + H+ (R04959, EC 2.3.1.86, 1.3.1.-). Catalysed by fatty acid synthase subunit beta, fungi type: YALI2_C00780g, YALI0B15059g; mitochondrial enoyl-[acyl-carrier protein] reductase / trans-2-enoyl-CoA reductase: YALI2_B00429g, YALI0C19624g.
13) Octanoyl-[acp] + Malonyl-[acyl-carrier protein] <=> 3-Oxodecanoyl-[acp]. Octanoyl-[acp] + Malonyl-[acyl-carrier protein] <=> 3-Oxodecanoyl-[acp] + CO2 + Acyl-carrier protein (R04960, EC 2.3.1.179, 2.3.1.86). Catalysed by fatty acid synthase subunit alpha, fungi type: YALI2_C00525g, YALI0B19382g; 3-oxoacyl-[acyl-carrier-protein] synthase II: YALI2_E00840g, YALI0F30679g.
14) 3-Oxodecanoyl-[acp] <=> (3R)-3-Hydroxydecanoyl-[acyl-carrier protein]. (3R)-3-Hydroxydecanoyl-[acyl-carrier protein] + NADP+ <=> 3-Oxodecanoyl-[acp] + NADPH (R04534, EC 1.1.1.100, 2.3.1.86). Catalysed by 3-oxoacyl-[acyl-carrier protein] reductase: YALI2_B00241g, YALI0C19965g; fatty acid synthase subunit alpha, fungi type: YALI2_C00525g, YALI0B19382g.
15) (3R)-3-Hydroxydecanoyl-[acyl-carrier protein] <=> trans-Dec-2-enoyl-[acp]. (3R)-3-Hydroxydecanoyl-[acyl-carrier protein] <=> trans-Dec-2-enoyl-[acp] + H2O (R04535, EC 2.3.1.86). Catalysed by fatty acid synthase subunit beta, fungi type: YALI2_C00780g, YALI0B15059g.
16) trans-Dec-2-enoyl-[acp] <=> Decanoyl-[acp]. Decanoyl-[acp] + NADP+ <=> trans-Dec-2-enoyl-[acp] + NADPH + H+ (R04962, EC 2.3.1.86, 1.3.1.-). Catalysed by fatty acid synthase subunit beta, fungi type: YALI2_C00780g, YALI0B15059g; mitochondrial enoyl-[acyl-carrier protein] reductase / trans-2-enoyl-CoA reductase: YALI2_B00429g, YALI0C19624g.
17) Decanoyl-[acp] + Malonyl-[acyl-carrier protein] <=> 3-Oxododecanoyl-[acp]. Decanoyl-[acp] + Malonyl-[acyl-carrier protein] <=> 3-Oxododecanoyl-[acp] + CO2 + Acyl-carrier protein (R04963, EC 2.3.1.179, 2.3.1.86). Catalysed by fatty acid synthase subunit alpha, fungi type: YALI2_C00525g, YALI0B19382g; 3-oxoacyl-[acyl-carrier-protein] synthase II: YALI2_E00840g, YALI0F30679g.
18) 3-Oxododecanoyl-[acp] <=> (3R)-3-Hydroxydodecanoyl-[acyl-carrier protein]. (3R)-3-Hydroxydodecanoyl-[acyl-carrier protein] + NADP+ <=> 3-Oxododecanoyl-[acp] + NADPH + H+ (R04964, EC 1.1.1.100, 2.3.1.86). Catalysed by 3-oxoacyl-[acyl-carrier protein] reductase: YALI2_B00241g, YALI0C19965g; fatty acid synthase subunit alpha, fungi type: YALI2_C00525g, YALI0B19382g.
19) (3R)-3-Hydroxydodecanoyl-[acyl-carrier protein] <=> trans-Dodec-2-enoyl-[acp]. (3R)-3-Hydroxydodecanoyl-[acyl-carrier protein] <=> trans-Dodec-2-enoyl-[acp] + H2O (R04965, EC 2.3.1.86). Catalysed by fatty acid synthase subunit beta, fungi type: YALI2_C00780g, YALI0B15059g.
20) trans-Dodec-2-enoyl-[acp] <=> Dodecanoyl-[acyl-carrier protein]. Dodecanoyl-[acyl-carrier protein] + NADP+ <=> trans-Dodec-2-enoyl-[acp] + NADPH + H+ (R04725, EC 2.3.1.86, 1.3.1.-). Catalysed by fatty acid synthase subunit beta, fungi type: YALI2_C00780g, YALI0B15059g; mitochondrial enoyl-[acyl-carrier protein] reductase / trans-2-enoyl-CoA reductase: YALI2_B00429g, YALI0C19624g.
21) Dodecanoyl-[acyl-carrier protein] + Malonyl-[acyl-carrier protein] <=> 3-Oxotetradecanoyl-[acp]. Dodecanoyl-[acyl-carrier protein] + Malonyl-[acyl-carrier protein] <=> 3-Oxotetradecanoyl-[acp] + CO2 + Acyl-carrier protein (R04726, EC 2.3.1.179, 2.3.1.86). Catalysed by fatty acid synthase subunit alpha, fungi type: YALI2_C00525g, YALI0B19382g; 3-oxoacyl-[acyl-carrier-protein] synthase II: YALI2_E00840g, YALI0F30679g.
22) 3-Oxotetradecanoyl-[acp] <=> (3R)-3-Hydroxytetradecanoyl-[acyl-carrier protein]. (3R)-3-Hydroxytetradecanoyl-[acyl-carrier protein] + NADP+ <=> 3-Oxotetradecanoyl-[acp] + NADPH + H+ (R04566, EC 1.1.1.100, 2.3.1.86). Catalysed by 3-oxoacyl-[acyl-carrier protein] reductase: YALI2_B00241g, YALI0C19965g; fatty acid synthase subunit alpha, fungi type: YALI2_C00525g, YALI0B19382g.
23) (3R)-3-Hydroxytetradecanoyl-[acyl-carrier protein] <=> trans-Tetradec-2-enoyl-[acp]. (3R)-3-Hydroxytetradecanoyl-[acyl-carrier protein] <=> trans-Tetradec-2-enoyl-[acp] + H2O (R04568, EC 2.3.1.86). Catalysed by fatty acid synthase subunit beta, fungi type: YALI2_C00780g, YALI0B15059g.
24) trans-Tetradec-2-enoyl-[acp] <=> Tetradecanoyl-[acp]. Tetradecanoyl-[acp] + NADP+ <=> trans-Tetradec-2-enoyl-[acp] + NADPH + H+ (R04967, EC 2.3.1.86, 1.3.1.-). Catalysed by fatty acid synthase subunit beta, fungi type: YALI2_C00780g, YALI0B15059g; mitochondrial enoyl-[acyl-carrier protein] reductase / trans-2-enoyl-CoA reductase: YALI2_B00429g, YALI0C19624g.
25) Tetradecanoyl-[acp] + Malonyl-[acyl-carrier protein] <=> 3-Oxohexadecanoyl-[acp]. Tetradecanoyl-[acp] + Malonyl-[acyl-carrier protein] <=> 3-Oxohexadecanoyl-[acp] + CO2 + Acyl-carrier protein (R04968, EC 2.3.1.179, 2.3.1.86). Catalysed by fatty acid synthase subunit alpha, fungi type: YALI2_C00525g, YALI0B19382g; 3-oxoacyl-[acyl-carrier-protein] synthase II: YALI2_E00840g, YALI0F30679g.
26) 3-Oxohexadecanoyl-[acp] <=> (3R)-3-Hydroxypalmitoyl-[acyl-carrier protein]. (3R)-3-Hydroxypalmitoyl-[acyl-carrier protein] + NADP+ <=> 3-Oxohexadecanoyl-[acp] + NADPH + H+ (R04543, EC 1.1.1.100, 2.3.1.86). Catalysed by 3-oxoacyl-[acyl-carrier protein] reductase: YALI2_B00241g, YALI0C19965g; fatty acid synthase subunit alpha, fungi type: YALI2_C00525g, YALI0B19382g.
27) (3R)-3-Hydroxypalmitoyl-[acyl-carrier protein] <=> trans-Hexadec-2-enoyl-[acp]. (3R)-3-Hydroxypalmitoyl-[acyl-carrier protein] <=> trans-Hexadec-2-enoyl-[acp] + H2O (R04544, EC 2.3.1.86). Catalysed by fatty acid synthase subunit beta, fungi type: YALI2_C00780g, YALI0B15059g.
28) trans-Hexadec-2-enoyl-[acp] <=> Hexadecanoyl-[acp]. Hexadecanoyl-[acp] + NADP+ <=> trans-Hexadec-2-enoyl-[acp] + NADPH + H+ (R04970, EC 2.3.1.86, 1.3.1.-). Catalysed by fatty acid synthase subunit beta, fungi type: YALI2_C00780g, YALI0B15059g; mitochondrial enoyl-[acyl-carrier protein] reductase / trans-2-enoyl-CoA reductase: YALI2_B00429g, YALI0C19624g.

[Reaction sequence 2]
1) Dolichyl phosphate <=> N-Acetyl-D-glucosaminyldiphosphodolichol. UDP-N-acetyl-alpha-D-glucosamine + Dolichyl phosphate <=> UMP + N-Acetyl-D-glucosaminyldiphosphodolichol (R05969, EC 2.7.8.15). Catalysed by UDP-N-acetylglucosamine--dolichyl-phosphate N-acetylglucosaminephosphotransferase: YALI2_C00750g (2907364), YALI0B16588g.
2) N-Acetyl-D-glucosaminyldiphosphodolichol <=> N,N'-Chitobiosyldiphosphodolichol. UDP-N-acetyl-D-glucosamine + N-Acetyl-D-glucosaminyldiphosphodolichol <=> UDP + N,N'-Chitobiosyldiphosphodolichol (R05970, EC 2.4.1.141). Catalysed by beta-1,4-N-acetylglucosaminyltransferase: YALI2_F00441g (2911943), YALI0E33275g; beta-1,4-N-acetylglucosaminyltransferase: YALI2_C00859g (2907489), YALI0B11440g.
3) N,N'-Chitobiosyldiphosphodolichol <=> (GlcNAc)2 (Man)1 (PP-Dol)1. GDP-D-mannose + N,N'-Chitobiosyldiphosphodolichol <=> GDP + G00003 (R05972, EC 2.4.1.142). Catalysed by beta-1,4-mannosyltransferase: YALI2_F00460g (2911951), YALI0E34133g.
4) (GlcNAc)2 (Man)1 (PP-Dol)1 <=> (GlcNAc)2 (Man)2 (PP-Dol)1. GDP-D-mannose + G00003 <=> GDP + G00004 (R05973, EC 2.4.1.132). Catalysed by alpha-1,3/alpha-1,6-mannosyltransferase: YALI2_F00408g (2911827), YALI0E31797g.
5) (GlcNAc)2 (Man)2 (PP-Dol)1 <=> (GlcNAc)2 (Man)3 (PP-Dol)1. GDP-D-mannose + G00004 <=> GDP + G00005 (R06238, EC 2.4.1.257). Catalysed by alpha-1,3/alpha-1,6-mannosyltransferase: YALI2_F00408g, YALI0E31797g.
6) (GlcNAc)2 (Man)3 (PP-Dol)1 <=> (GlcNAc)2 (Man)4 (PP-Dol)1. G00005 + GDP-D-mannose <=> G10526 + GDP (R06127, EC 2.4.1.131). Catalysed by alpha-1,2-mannosyltransferase: YALI2_D00942g (2910710), YALI0D08558g.
7) (GlcNAc)2 (Man)4 (PP-Dol)1 <=> (GlcNAc)2 (Man)5 (PP-Dol)1. G10526 + GDP-D-mannose <=> G00006 + GDP (R06128, EC 2.4.1.131). Catalysed by alpha-1,2-mannosyltransferase: YALI2_D00942g, YALI0D08558g.
8) (GlcNAc)2 (Man)5 (PP-Dol)1 <=> (GlcNAc)2 (Man)6 (PP-Dol)1. Dolichyl phosphate D-mannose + G00006 <=> Dolichyl phosphate + G10595 (R06258, EC 2.4.1.258). Catalysed by alpha-1,3-mannosyltransferase: YALI2_E01700g (2912133), YALI0E03190g.
9) (GlcNAc)2 (Man)6 (PP-Dol)1 <=> (GlcNAc)2 (Man)7 (PP-Dol)1. Dolichyl phosphate D-mannose + G10595 <=> Dolichyl phosphate + G10596 (R06259, EC 2.4.1.259). Catalysed by alpha-1,2-mannosyltransferase: YALI2_E00579g (2911871), YALI0E28941g.
10) (GlcNAc)2 (Man)7 (PP-Dol)1 <=> (GlcNAc)2 (Man)8 (PP-Dol)1. Dolichyl phosphate D-mannose + G10596 <=> Dolichyl phosphate + G10597 (R06260, EC 2.4.1.260). Catalysed by alpha-1,6-mannosyltransferase: YALI2_C01162g (2909087), YALI0C02475g.
11) (GlcNAc)2 (Man)8 (PP-Dol)1 <=> (GlcNAc)2 (Man)9 (PP-Dol)1. Dolichyl phosphate D-mannose + G10597 <=> Dolichyl phosphate + G00007 (R06261, EC 2.4.1.261). Catalysed by alpha-1,2-mannosyltransferase: YALI2_E00579g, YALI0E28941g.
12) From the substrate of step 1: Dolichyl phosphate <=> Dolichyl beta-D-glucosyl phosphate. UDP-glucose + Dolichyl phosphate <=> UDP + Dolichyl beta-D-glucosyl phosphate (R01005, EC 2.4.1.117). Catalysed by dolichyl-phosphate beta-glucosyltransferase: YALI2_D01002g (2910856), YALI0D06017g.
13) Dolichyl beta-D-glucosyl phosphate + (GlcNAc)2 (Man)9 (PP-Dol)1 <=> (Glc)1 (GlcNAc)2 (Man)9 (PP-Dol)1. Dolichyl D-glucosyl phosphate + G00007 <=> Dolichyl phosphate + G10598 (R06262, EC 2.4.1.267). Catalysed by alpha-1,3-glucosyltransferase: YALI2_D00340g (2911218), YALI0D17028g.
14) (Glc)1 (GlcNAc)2 (Man)9 (PP-Dol)1 <=> (Glc)2 (GlcNAc)2 (Man)9 (PP-Dol)1. Dolichyl D-glucosyl phosphate + G10598 <=> Dolichyl phosphate + G10599 (R06263, EC 2.4.1.265). Catalysed by alpha-1,3-glucosyltransferase: YALI2_A00429g (2905848), YALI0A17512g.
15) (Glc)2 (GlcNAc)2 (Man)9 (PP-Dol)1 <=> (Glc)3 (GlcNAc)2 (Man)9 (PP-Dol)1. Dolichyl D-glucosyl phosphate + G10599 <=> Dolichyl phosphate + G00008 (R06264, EC 2.4.1.256). Catalysed by alpha-1,2-glucosyltransferase: YALI2_C00740g (2906680), YALI0B17226g.

[Reaction sequence 3]
1) Acetyl-CoA + Oxaloacetate <=> Citrate. Citrate + CoA <=> Acetyl-CoA + H2O + Oxaloacetate (R00351, EC 2.3.3.1). Catalysed by citrate synthase: YALI2_E01708g (2912112), YALI2_E01754g (2912887), YALI0E00638g, YALI0E02684g.
2) Citrate <=> Isocitrate. Citrate <=> cis-Aconitate + H2O (R01325, EC 4.2.1.3). Catalysed by aconitate hydratase: YALI2_D00183g (2910842), YALI0D09361g. Then: Isocitrate <=> cis-Aconitate + H2O (R01900, EC 4.2.1.3). Catalysed by aconitate hydratase: YALI2_D00183g, YALI0D09361g. Alternatively: Citrate <=> Isocitrate (R01324, EC 4.2.1.3). Catalysed by aconitate hydratase: YALI2_D00183g, YALI0D09361g.
3) Isocitrate <=> 2-Oxoglutarate. Isocitrate + NADP+ <=> Oxalosuccinate + NADPH + H+ (R01899, EC 1.1.1.42). Catalysed by isocitrate dehydrogenase: YALI2_F00910g (2907702), YALI0F04095g. Then: Oxalosuccinate <=> 2-Oxoglutarate + CO2 (R00268, EC 1.1.1.42). Catalysed by isocitrate dehydrogenase: YALI2_F00910g, YALI0F04095g. Alternatively: Isocitrate + NADP+ <=> 2-Oxoglutarate + CO2 + NADPH + H+ (R00267, EC 1.1.1.42). Catalysed by isocitrate dehydrogenase: YALI2_F00910g, YALI0F04095g. Alternatively: Isocitrate + NAD+ <=> 2-Oxoglutarate + CO2 + NADH + H+ (R00709, EC 1.1.1.41). Catalysed by isocitrate dehydrogenase (NAD+): YALI2_D00119g (2910868), YALI2_E01655g (2912276), YALI0D06303g, YALI0E05137g.
4) 2-Oxoglutarate + Enzyme N6-(lipoyl)lysine => [Dihydrolipoyllysine-residue succinyltransferase] S-succinyldihydrolipoyllysine. 2-Oxoglutarate + Thiamin diphosphate <=> 3-Carboxy-1-hydroxypropyl-ThPP + CO2 (R00621, EC 1.2.4.2). Catalysed by 2-oxoglutarate dehydrogenase E1 component: YALI2_F00445g (2912855), YALI0E33517g. Then: 3-Carboxy-1-hydroxypropyl-ThPP + Enzyme N6-(lipoyl)lysine <=> [Dihydrolipoyllysine-residue succinyltransferase] S-succinyldihydrolipoyllysine + Thiamin diphosphate (R03316, EC 1.2.4.2). Catalysed by 2-oxoglutarate dehydrogenase E1 component: YALI2_F00445g, YALI0E33517g. Alternatively: 2-Oxoglutarate + Enzyme N6-(lipoyl)lysine <=> [Dihydrolipoyllysine-residue succinyltransferase] S-succinyldihydrolipoyllysine + CO2 (R01700, EC 1.2.4.2). Catalysed by 2-oxoglutarate dehydrogenase E1 component: YALI2_F00445g, YALI0E33517g.
5) [Dihydrolipoyllysine-residue succinyltransferase] S-succinyldihydrolipoyllysine => Succinyl-CoA + Enzyme N6-(dihydrolipoyl)lysine. Succinyl-CoA + Enzyme N6-(dihydrolipoyl)lysine <=> CoA + [Dihydrolipoyllysine-residue succinyltransferase] S-succinyldihydrolipoyllysine (R02570, EC 2.3.1.61). Catalysed by 2-oxoglutarate dehydrogenase E2 component (dihydrolipoamide succinyltransferase): YALI2_E01424g (2911643), YALI0E16929g.
6) Enzyme N6-(dihydrolipoyl)lysine <=> Enzyme N6-(lipoyl)lysine. Enzyme N6-(dihydrolipoyl)lysine + NAD+ <=> Enzyme N6-(lipoyl)lysine + NADH + H+ (R07618, EC 1.8.1.4). Catalysed by dihydrolipoyl dehydrogenase: YALI2_D00728g (2910150), YALI0D20768g.
7) Succinyl-CoA <=> Succinate. GTP + Succinate + CoA <=> GDP + Orthophosphate + Succinyl-CoA (R00432, EC 6.2.1.4). Catalysed by succinyl-CoA synthetase alpha subunit: YALI2_E01278g (2912694), YALI0E24013g; succinyl-CoA synthetase beta subunit: YALI2_D01033g (2910652), YALI0D04741g. Alternatively: ITP + Succinate + CoA <=> IDP + Orthophosphate + Succinyl-CoA (R00727, EC 6.2.1.4). Catalysed by succinyl-CoA synthetase alpha subunit: YALI2_E01278g, YALI0E24013g; succinyl-CoA synthetase beta subunit: YALI2_D01033g, YALI0D04741g.
8) Succinate <=> Fumarate. Quinone + Succinate <=> Hydroquinone + Fumarate (R02164, EC 1.3.5.1). Catalysed by succinate dehydrogenase (ubiquinone) flavoprotein subunit: YALI2_D00887g (2910350), YALI0D11374g; succinate dehydrogenase (ubiquinone) iron-sulfur subunit: YALI2_D00491g (2910329), YALI0D23397g; succinate dehydrogenase (ubiquinone) cytochrome b560 subunit: YALI2_E00594g (2911936), YALI0E29667g; succinate dehydrogenase (ubiquinone) membrane anchor subunit: YALI2_A00480g (2906248), YALI0A14784g.
9) Fumarate <=> (S)-Malate. (S)-Malate <=> Fumarate + H2O (R01082, EC 4.2.1.2). Catalysed by fumarate hydratase, class II: YALI2_C00117g (2909222), YALI0C06776g.
10) (S)-Malate <=> Oxaloacetate. (S)-Malate + NAD+ <=> Oxaloacetate + NADH + H+ (R00342, EC 1.1.1.37). Catalysed by malate dehydrogenase: YALI2_D00332g (2910208), YALI2_E01475g (2911503), YALI0D16753g, YALI0E14190g.

[Reaction sequence 4]
1) beta-D-Glucose 6-phosphate <=> D-Glucono-1,5-lactone 6-phosphate. beta-D-Glucose 6-phosphate + NADP+ <=> D-Glucono-1,5-lactone 6-phosphate + NADPH + H+ (R02736, EC 1.1.1.363, 1.1.1.49). Catalysed by glucose-6-phosphate 1-dehydrogenase: YALI2_E00456g (2912994), YALI0E22649g. Alternatively: beta-D-Glucose 6-phosphate + NAD+ <=> D-Glucono-1,5-lactone 6-phosphate + NADH + H+ (R10907, EC 1.1.1.363). Catalysed by glucose-6-phosphate 1-dehydrogenase: YALI2_E00456g, YALI0E22649g.
2) D-Glucono-1,5-lactone 6-phosphate <=> 6-Phospho-D-gluconate. D-Glucono-1,5-lactone 6-phosphate + H2O <=> 6-Phospho-D-gluconate (R02035, EC 3.1.1.31). Catalysed by 6-phosphogluconolactonase: YALI2_B00437g (2909945), YALI2_E00235g (2912793), YALI0C19085g, YALI0E11671g.
3) 6-Phospho-D-gluconate <=> D-Ribulose 5-phosphate. 6-Phospho-D-gluconate + NADP+ <=> D-Ribulose 5-phosphate + CO2 + NADPH + H+ (R01528, EC 1.1.1.44). Catalysed by 6-phosphogluconate dehydrogenase: YALI2_C00440g (2906913), YALI0B15598g. Alternatively: 6-Phospho-D-gluconate + NAD+ <=> D-Ribulose 5-phosphate + CO2 + NADH + H+ (R10221, EC 1.1.1.343). Catalysed by 6-phosphogluconate dehydrogenase: YALI2_C00440g, YALI0B15598g.
4) D-Ribulose 5-phosphate <=> D-Xylulose 5-phosphate (R01529, EC 5.1.3.1). Catalysed by ribulose-phosphate 3-epimerase: YALI2_B00557g (2909273), YALI0C11880g.
5) From the product of step 3: D-Ribulose 5-phosphate <=> D-Ribose 5-phosphate. D-Ribose 5-phosphate <=> D-Ribulose 5-phosphate (R01056, EC 5.3.1.6). Catalysed by ribose 5-phosphate isomerase A: YALI2_C00940g (2906709), YALI0B06941g; ribose 5-phosphate isomerase B: YALI2_F00027g (2908060), YALI0F01628g.
6) D-Ribose 5-phosphate + D-Xylulose 5-phosphate <=> Sedoheptulose 7-phosphate + D-Glyceraldehyde 3-phosphate. Sedoheptulose 7-phosphate + D-Glyceraldehyde 3-phosphate <=> D-Ribose 5-phosphate + D-Xylulose 5-phosphate (R01641, EC 2.2.1.1). Catalysed by transketolase: YALI2_D00047g (2910520), YALI2_E01632g (2912397), YALI0D02277g, YALI0E06479g.
7) Sedoheptulose 7-phosphate + D-Glyceraldehyde 3-phosphate <=> D-Erythrose 4-phosphate + D-Fructose 6-phosphate (R08575, EC 2.2.1.2). Catalysed by transaldolase: YALI2_F00663g (2909043), YALI0F15587g.
8) D-Erythrose 4-phosphate + D-Xylulose 5-phosphate <=> D-Fructose 6-phosphate + D-Glyceraldehyde 3-phosphate. D-Fructose 6-phosphate + D-Glyceraldehyde 3-phosphate <=> D-Erythrose 4-phosphate + D-Xylulose 5-phosphate (R01067, EC 2.2.1.1). Catalysed by transketolase: YALI2_D00047g, YALI2_E01632g, YALI0D02277g, YALI0E06479g.
9) D-Fructose 6-phosphate <=> alpha-D-Glucose 6-phosphate. alpha-D-Glucose 6-phosphate <=> D-Fructose 6-phosphate (R13199, EC 5.3.1.9). Catalysed by glucose-6-phosphate isomerase: YALI2_F00832g (2908394), YALI0F07711g.
10) alpha-D-Glucose 6-phosphate <=> beta-D-Glucose 6-phosphate (R02739, EC 5.1.3.15, 5.3.1.9). Catalysed by glucose-6-phosphate 1-epimerase: YALI2_D00977g (2910794), YALI0D07084g; glucose-6-phosphate isomerase: YALI2_F00832g, YALI0F07711g.

[Reaction sequence 5]
1) Pyruvate <=> (S)-2-Acetolactate. (S)-2-Acetolactate + CO2 <=> 2 Pyruvate (R00226, EC 2.2.1.6). Catalysed by acetolactate synthase I/II/III large subunit: YALI2_C01208g (2909194), YALI0C00253g; acetolactate synthase I/III small subunit: YALI2_C00183g (2909788), YALI0C09636g.
2) (S)-2-Acetolactate <=> 3-Hydroxy-3-methyl-2-oxobutanoic acid (R05071, EC 1.1.1.86). Catalysed by ketol-acid reductoisomerase: YALI2_D01067g (2910563), YALI0D03135g.
3) 3-Hydroxy-3-methyl-2-oxobutanoic acid => (R)-2,3-Dihydroxy-3-methylbutanoate. (R)-2,3-Dihydroxy-3-methylbutanoate + NADP+ <=> 3-Hydroxy-3-methyl-2-oxobutanoic acid + NADPH + H+ (R04440, EC 1.1.1.86). Catalysed by ketol-acid reductoisomerase: YALI2_D01067g, YALI0D03135g.
Alternative to steps 2-3: (S)-2-Acetolactate => (R)-2,3-Dihydroxy-3-methylbutanoate. (R)-2,3-Dihydroxy-3-methylbutanoate + NADP+ <=> (S)-2-Acetolactate + NADPH + H+ (R04439, EC 1.1.1.86). Catalysed by ketol-acid reductoisomerase: YALI2_D01067g, YALI0D03135g.
4) (R)-2,3-Dihydroxy-3-methylbutanoate <=> 3-Methyl-2-oxobutanoic acid. (R)-2,3-Dihydroxy-3-methylbutanoate <=> 3-Methyl-2-oxobutanoic acid + H2O (R04441, EC 4.2.1.9). Catalysed by dihydroxy-acid dehydratase: YALI2_B00355g (2909610), YALI0C23408g.
5) 3-Methyl-2-oxobutanoic acid <=> L-Valine. L-Valine + 2-Oxoglutarate <=> 3-Methyl-2-oxobutanoic acid + L-Glutamate (R01214, EC 2.6.1.42). Catalysed by branched-chain amino acid aminotransferase: YALI2_E00628g (2908911), YALI2_D01099g (2910451), YALI0D01265g, YALI0F19910g.
6) New starting compound: 2-Oxobutanoate <=> (S)-2-Aceto-2-hydroxybutanoate. Pyruvate + 2-Oxobutanoate <=> (S)-2-Aceto-2-hydroxybutanoate + CO2 (R08648, EC 2.2.1.6). Catalysed by acetolactate synthase I/II/III large subunit: YALI2_C01208g, YALI0C00253g; acetolactate synthase I/III small subunit: YALI2_C00183g, YALI0C09636g.
7) (S)-2-Aceto-2-hydroxybutanoate <=> (R)-3-Hydroxy-3-methyl-2-oxopentanoate (R05069, EC 1.1.1.86). Catalysed by ketol-acid reductoisomerase: YALI2_D01067g, YALI0D03135g.
8) (R)-3-Hydroxy-3-methyl-2-oxopentanoate => (R)-2,3-Dihydroxy-3-methylpentanoate. (R)-2,3-Dihydroxy-3-methylpentanoate + NADP+ <=> (R)-3-Hydroxy-3-methyl-2-oxopentanoate + NADPH + H+ (R05068, EC 1.1.1.86). Catalysed by ketol-acid reductoisomerase: YALI2_D01067g, YALI0D03135g.
9) (R)-2,3-Dihydroxy-3-methylpentanoate <=> (S)-3-Methyl-2-oxopentanoic acid. (R)-2,3-Dihydroxy-3-methylpentanoate <=> (S)-3-Methyl-2-oxopentanoic acid + H2O (R05070, EC 4.2.1.9). Catalysed by dihydroxy-acid dehydratase: YALI2_B00355g, YALI0C23408g.
10) (S)-3-Methyl-2-oxopentanoic acid <=> L-Isoleucine. L-Isoleucine + 2-Oxoglutarate <=> (S)-3-Methyl-2-oxopentanoic acid + L-Glutamate (R02199, EC 2.6.1.42). Catalysed by branched-chain amino acid aminotransferase: YALI2_E00628g, YALI2_D01099g, YALI0D01265g, YALI0F19910g.

[Reaction sequence 6]
1) 5-Phospho-alpha-D-ribose 1-diphosphate <=> 1-(5-Phospho-D-ribosyl)-ATP. 1-(5-Phospho-D-ribosyl)-ATP + Diphosphate <=> ATP + 5-Phospho-alpha-D-ribose 1-diphosphate (R01071, EC 2.4.2.17). Catalysed by ATP phosphoribosyltransferase: YALI2_C00084g (2909557), YALI0C05170g.
2) 1-(5-Phospho-D-ribosyl)-ATP <=> Phosphoribosyl-AMP. 1-(5-Phospho-D-ribosyl)-ATP + H2O <=> Phosphoribosyl-AMP + Diphosphate (R04035, EC 3.6.1.31). Catalysed by phosphoribosyl-ATP pyrophosphohydrolase / phosphoribosyl-AMP cyclohydrolase / histidinol dehydrogenase: YALI2_A00250g (2905745), YALI0A15950g.
3) Phosphoribosyl-AMP <=> 5-(5-Phospho-D-ribosylaminoformimino)-1-(5-phosphoribosyl)-imidazole-4-carboxamide. Phosphoribosyl-AMP + H2O <=> 5-(5-Phospho-D-ribosylaminoformimino)-1-(5-phosphoribosyl)-imidazole-4-carboxamide (R04037, EC 3.5.4.19). Catalysed by phosphoribosyl-ATP pyrophosphohydrolase / phosphoribosyl-AMP cyclohydrolase / histidinol dehydrogenase: YALI2_A00250g, YALI0A15950g.
4) 5-(5-Phospho-D-ribosylaminoformimino)-1-(5-phosphoribosyl)-imidazole-4-carboxamide <=> N-(5'-Phospho-D-1'-ribulosylformimino)-5-amino-1-(5''-phospho-D-ribosyl)-4-imidazolecarboxamide (R04640, EC 5.3.1.16). Catalysed by phosphoribosylformimino-5-aminoimidazole carboxamide ribotide isomerase: YALI2_F00101g (2908162), YALI0F05192g.
5) N-(5'-Phospho-D-1'-ribulosylformimino)-5-amino-1-(5''-phospho-D-ribosyl)-4-imidazolecarboxamide <=> D-erythro-1-(Imidazol-4-yl)glycerol 3-phosphate. N-(5'-Phospho-D-1'-ribulosylformimino)-5-amino-1-(5''-phospho-D-ribosyl)-4-imidazolecarboxamide + L-Glutamine <=> D-erythro-1-(Imidazol-4-yl)glycerol 3-phosphate + 1-(5'-Phosphoribosyl)-5-amino-4-imidazolecarboxamide + L-Glutamate (R04558, EC 4.3.2.10). Catalysed by imidazole glycerol-phosphate synthase: YALI2_C00124g (2910043), YALI0C07128g.
6) D-erythro-1-(Imidazol-4-yl)glycerol 3-phosphate <=> 3-(Imidazol-4-yl)-2-oxopropyl phosphate. D-erythro-1-(Imidazol-4-yl)glycerol 3-phosphate <=> 3-(Imidazol-4-yl)-2-oxopropyl phosphate + H2O (R03457, EC 4.2.1.19). Catalysed by imidazoleglycerol-phosphate dehydratase: YALI2_F00456g (2911476), YALI0E33957g.
7) 3-(Imidazol-4-yl)-2-oxopropyl phosphate <=> L-Histidinol phosphate. L-Histidinol phosphate + 2-Oxoglutarate <=> 3-(Imidazol-4-yl)-2-oxopropyl phosphate + L-Glutamate (R03243, EC 2.6.1.9). Catalysed by histidinol-phosphate aminotransferase: YALI2_E01737g (2912945), YALI0E01254g.
8) L-Histidinol phosphate <=> L-Histidinol. L-Histidinol phosphate + H2O <=> L-Histidinol + Orthophosphate (R03013, EC 3.1.3.15). Catalysed by histidinol-phosphatase (PHP family): YALI2_E01658g (2912272), YALI0E05049g.
9) L-Histidinol <=> L-Histidinal. L-Histidinol + NAD+ <=> L-Histidinal + NADH + H+ (R03012, EC 1.1.1.23). Catalysed by phosphoribosyl-ATP pyrophosphohydrolase / phosphoribosyl-AMP cyclohydrolase / histidinol dehydrogenase: YALI2_A00250g, YALI0A15950g.
10) L-Histidinal <=> L-Histidine. L-Histidinal + H2O + NAD+ <=> L-Histidine + NADH + H+ (R01163, EC 1.1.1.23). Catalysed by phosphoribosyl-ATP pyrophosphohydrolase / phosphoribosyl-AMP cyclohydrolase / histidinol dehydrogenase: YALI2_A00250g, YALI0A15950g.

[Reaction sequence 7]
1) 2-Oxoglutarate + Acetyl-CoA <=> (R)-2-Hydroxybutane-1,2,4-tricarboxylate. Acetyl-CoA + H2O + 2-Oxoglutarate <=> (R)-2-Hydroxybutane-1,2,4-tricarboxylate + CoA (R00271, EC 2.3.3.14). Catalysed by homocitrate synthase: YALI2_E00847g (2907696), YALI0F31075g.
2) (R)-2-Hydroxybutane-1,2,4-tricarboxylate <=> (Z)-But-1-ene-1,2,4-tricarboxylate. (R)-2-Hydroxybutane-1,2,4-tricarboxylate <=> (Z)-But-1-ene-1,2,4-tricarboxylate + H2O (R03444, EC 4.2.1.-). Catalysed by homoaconitase: YALI2_E00299g (2911538), YALI0E14949g.
3) (Z)-But-1-ene-1,2,4-tricarboxylate <=> Homoisocitrate. Homoisocitrate <=> (Z)-But-1-ene-1,2,4-tricarboxylate + H2O (R04371, EC 4.2.1.36). Catalysed by homoaconitate hydratase: YALI2_E01707g (2912118), YALI0E02728g.
4) Homoisocitrate <=> 2-Oxoadipate. Homoisocitrate + NAD+ <=> 2-Oxoadipate + CO2 + NADH + H+ (R01934, EC 1.1.1.87). Catalysed by homoisocitrate dehydrogenase: YALI2_D00210g (2910431), YALI0D10593g.
5) 2-Oxoadipate <=> L-2-Aminoadipate. L-2-Aminoadipate + 2-Oxoglutarate <=> 2-Oxoadipate + L-Glutamate (R01939, EC 2.6.1.39). Catalysed by aromatic amino acid aminotransferase I / 2-aminoadipate transaminase: YALI2_E01347g (2911847), YALI0E20977g.
6) L-2-Aminoadipate <=> L-2-Aminoadipate adenylate. L-2-Aminoadipate + ATP <=> L-2-Aminoadipate adenylate + Diphosphate (R03098, EC 1.2.1.95). Catalysed by L-2-aminoadipate reductase: YALI2_E00144g (2912394), YALI0E06457g.

This pathway is Metabolic pathways - Yarrowia lipolytica.
KEGG pathway yli01100
Class: Pathway map
